One subsystem of A1 (SystemsBioinformatics/pub-data), a genome-scale metabolic model of an organism or community that the file does not name: 12 reactions and 16 genes.

1. Methionine synthase, EC 2.1.1.13
   5-Methyltetrahydrofolate + L-Homocysteine => H+ + L-Methionine + 5,6,7,8-Tetrahydrofolate  (cytosol)
   Genes: (BP2543) or (BP3594)

2. Glycine Cleavage System, EC 1.4.4.2, 1.8.1.4, 2.1.2.10
   Nicotinamide adenine dinucleotide + Glycine + 5,6,7,8-Tetrahydrofolate => CO2 + 5,10-Methylenetetrahydrofolate + Nicotinamide adenine dinucleotide - reduced + Ammonium  (cytosol)
   Genes: BP0995 and BP0196 and BP0197 and BP0195

3. Methylenetetrahydrofolate dehydrogenase (NADP), EC 1.5.1.5
   5,10-Methylenetetrahydrofolate + Nicotinamide adenine dinucleotide phosphate <=> 5,10-Methenyltetrahydrofolate + Nicotinamide adenine dinucleotide phosphate - reduced  (cytosol)
   Genes: (BP0990) or (BP2522)

4. Tetrahydrofolate aminomethyltransferase, EC 2.1.2.10
   5,10-Methenyltetrahydrofolate + H2O => 5-Formyltetrahydrofolate + H+  (cytosol)
   Genes: BP2952

5. Aminomethyltransferase, EC 2.1.2.10
   5-Formyltetrahydrofolate + H+ => 5,10-Methenyltetrahydrofolate + H2O  (cytosol)
   Genes: BP3061

6. Methenyltetrahydrofolate cyclohydrolase, EC 1.5.1.15, 3.5.4.9
   5,10-Methenyltetrahydrofolate + H2O <=> 10-Formyltetrahydrofolate + H+  (cytosol)
   Genes: (BP0990) or (BP2522)

7. Formyltetrahydrofolate deformylase, EC 3.5.1.10
   10-Formyltetrahydrofolate + H2O => Formate + H+ + 5,6,7,8-Tetrahydrofolate  (cytosol)
   Genes: (BP3254) or (BP2514)

8. Phosphoribosylaminoimidazolecarboxamide formyltransferase, EC 2.1.2.3
   10-Formyltetrahydrofolate + 5-Amino-1-(5-Phospho-D-ribosyl)imidazole-4-carboxamide <=> 5-Formamido-1-(5-phospho-D-ribosyl)imidazole-4-carboxamide + 5,6,7,8-Tetrahydrofolate  (cytosol)
   Genes: BP3416

9. Dihydrofolate reductase, EC 1.5.1.3
   7,8-Dihydrofolate + H+ + Nicotinamide adenine dinucleotide phosphate - reduced <=> Nicotinamide adenine dinucleotide phosphate + 5,6,7,8-Tetrahydrofolate  (cytosol)
   Genes: BP3155

10. Glycine hydroxymethyltransferase, reversible, EC 2.1.2.1
   5,6,7,8-Tetrahydrofolate + L-Serine <=> H2O + 5,10-Methylenetetrahydrofolate + Glycine  (cytosol)
   Genes: BP2952

11. Thymidylate synthase, EC 2.1.1.45
   DUMP C9H11N2O8P + 5,10-Methylenetetrahydrofolate => 7,8-Dihydrofolate + DTMP C10H13N2O8P  (cytosol)
   Genes: BP3154

12. 5,10-methylenetetrahydrofolate reductase (NADH), EC 1.5.1.20
   Nicotinamide adenine dinucleotide - reduced + 2 H+ + 5,10-Methylenetetrahydrofolate => Nicotinamide adenine dinucleotide + 5-Methyltetrahydrofolate  (cytosol)
   Genes: BP3066

Genes: BP2543, BP3594, BP2952, BP0990, BP2522, BP3061, BP3254, BP2514, BP3154, BP0995, BP0196, BP0197, BP0195, BP3416, BP3155, BP3066

Subsystem: map00670